agita_genomic (mishakula-group/Dechloromonas_agitata_GSM): Citric Acid Cycle
Organism: an organism or community that the file does not name
10 reactions and 10 genes.
The model file names no subsystems; reactions are grouped by the subsystem or pathway that their identifiers have in BiGG, VMH, KEGG or MetaCyc, so a group may be only a fragment of its pathway.

1. (S)-malate:NAD+ oxidoreductase, EC 1.1.1.37
   L-Malate0 [agitata_c] + NAD0 [agitata_c] + 0.01 agitata_MDH_agitata_c upper bound [fraction_reaction] <-> H+0 [agitata_c] + NADH0 [agitata_c] + Oxaloacetate0 [agitata_c] + 0.01 agitata_MDH_agitata_c lower bound [fraction_reaction]
   Genes: agitata_NZ_KI912532_1_2234819_2233836

2. 2-Oxoglutarate carboxy-lyase, EC 4.1.1.71
   2-Oxoglutarate0 [agitata_c] + H+0 [agitata_c] + 0.01 agitata_OXGDC_agitata_c upper bound [fraction_reaction] -> CO20 [agitata_c] + 4-Oxobutanoate0 [agitata_c]
   Genes: agitata_NZ_KI912532_1_2765873_2767447

3. acetyl-CoA:oxaloacetate C-acetyltransferase (thioester-hydrolysing), EC 2.3.3.3, 2.3.3.16, 2.3.3.1, 4.1.3.7
   Acetyl-CoA0 [agitata_c] + H2O0 [agitata_c] + Oxaloacetate0 [agitata_c] + 0.01 agitata_CS_agitata_c lower bound [fraction_reaction] -> Citrate0 [agitata_c] + CoA0 [agitata_c] + H+0 [agitata_c]
   Genes: agitata_NZ_KI912532_1_2239483_2240769

4. citrate hydroxymutase, EC 4.2.1.3, 4.2.1.4
   Citrate0 [agitata_c] + 0.01 agitata_ACONT_agitata_c upper bound [fraction_reaction] <-> Isocitrate0 [agitata_c] + 0.01 agitata_ACONT_agitata_c lower bound [fraction_reaction]
   Genes: agitata_NZ_KI912532_1_2220418_2223006

5. isocitrate hydro-lyase (cis-aconitate-forming), EC 4.2.1.3, 4.2.1.4
   Isocitrate0 [agitata_c] + 0.01 agitata_ACONTb_agitata_c upper bound [fraction_reaction] <-> cis-Aconitate0 [agitata_c] + H2O0 [agitata_c] + 0.01 agitata_ACONTb_agitata_c lower bound [fraction_reaction]
   Genes: agitata_NZ_KI912532_1_2220418_2223006

6. citrate hydro-lyase (cis-aconitate-forming), EC 4.2.1.3, 4.2.1.4
   Citrate0 [agitata_c] + 0.01 agitata_ACONTa_agitata_c upper bound [fraction_reaction] <-> cis-Aconitate0 [agitata_c] + H2O0 [agitata_c] + 0.01 agitata_ACONTa_agitata_c lower bound [fraction_reaction]
   Genes: agitata_NZ_KI912532_1_2220418_2223006

7. (S)-malate hydro-lyase (fumarate-forming), EC 4.2.1.2
   L-Malate0 [agitata_c] + 0.01 agitata_FUM_agitata_c upper bound [fraction_reaction] <-> Fumarate0 [agitata_c] + H2O0 [agitata_c] + 0.01 agitata_FUM_agitata_c lower bound [fraction_reaction]

8. Succinate:CoA ligase (GDP-forming), EC 6.2.1.4
   CoA0 [agitata_c] + GTP0 [agitata_c] + Succinate0 [agitata_c] + 0.01 agitata_SUCOAS1m_agitata_c upper bound [fraction_reaction] -> GDP0 [agitata_c] + Phosphate0 [agitata_c] + Succinyl-CoA0 [agitata_c]
   Genes: agitata_NZ_KI912532_1_1792599_1793756 and agitata_NZ_KI912532_1_1793771_1794661

9. 2-Oxoglutarate dehydrogenase complex, EC 1.2.4.2
   2-Oxoglutarate0 [agitata_c] + CoA0 [agitata_c] + NAD0 [agitata_c] + 0.01 agitata_AKGDH_agitata_c upper bound [fraction_reaction] -> CO20 [agitata_c] + NADH0 [agitata_c] + Succinyl-CoA0 [agitata_c]
   Genes: agitata_NZ_KI912532_1_2240874_2243702 or agitata_NZ_KI912532_1_2243754_2244965 or agitata_NZ_KI912532_1_2245045_2246496 or agitata_NZ_KI912532_1_454622_456052

10. (S)-Malate:oxygen oxidoreductase, EC 1.1.5.4, 1.1.3.3
   L-Malate0 [agitata_c] + O20 [agitata_c] + 0.01 agitata_MOX_agitata_c upper bound [fraction_reaction] -> H2O20 [agitata_c] + Oxaloacetate0 [agitata_c]